Folate Metabolism in an organism or community that the file does not name
Subsystem of 997_or_mb1_mdr_rdr_dp_mb2_lib_bz_fix (JorgeAEP/JorgeEspejel_MasterThesis), a genome-scale metabolic model of an organism or community that the file does not name. It holds 13 reactions and 24 genes.
The model file names no subsystems; reactions are grouped by the subsystem or pathway that their identifiers have in BiGG, VMH, KEGG or MetaCyc, so a group may be only a fragment of its pathway.

- 2-Amino-4-hydroxy-6-(erythro-1,2,3-trihydroxypropyl)dihydropteridine triphosphate + 3 H2O → Dihydroneopterin + 2 H+ + 3 Phosphate in the cytosol. Alkaline phosphatase  Dihydroneopterin (EC 3.1.3.1), encoded by HOBPFJ_05618.
- Glycolaldehyde + H2O + Nicotinamide adenine dinucleotide → Glycolate + 2 H+ + Nicotinamide adenine dinucleotide - reduced in the cytosol. Glycolaldehyde dehydrogenase (EC 1.2.1.21), encoded by HOBPFJ_00409 or HOBPFJ_00883 or HOBPFJ_00892 or HOBPFJ_03080.
- 2 Amino 4 hydroxy 6 hydroxymethyl 7 8 dihydropteridine + ATP → 2 Amino 4 hydroxy 6 hydroxymethyl 7 8 dihydropteridine diphosphate + AMP + H+ in the cytosol. 2-amino-4-hydroxy-6-hydroxymethyldihydropteridine diphosphokinase, encoded by HOBPFJ_02897 or HOBPFJ_03245.
- 2 Amino 4 hydroxy 6 hydroxymethyl 7 8 dihydropteridine diphosphate + 4-Aminobenzoate → Dihydropteroate + Diphosphate in the cytosol. Dihydropteroate synthase (EC 2.5.1.15), encoded by HOBPFJ_02031 or HOBPFJ_02917.
- 5-Formyltetrahydrofolate + H+ → H2O + 5,10-Methenyltetrahydrofolate in the cytosol. Aminomethyltransferase (EC 2.1.2.10), encoded by HOBPFJ_02542 or HOBPFJ_03546.
- H2O + 5,10-Methenyltetrahydrofolate ⇌ 10-Formyltetrahydrofolate + H+ in the cytosol. Methenyltetrahydrofolate cyclohydrolase (EC 1.5.1.15, 3.5.4.9), encoded by HOBPFJ_01717.
- 10-Formyltetrahydrofolate + H2O → Formate + H+ + 5,6,7,8-Tetrahydrofolate in the cytosol. Formyltetrahydrofolate deformylase (EC 3.5.1.10), encoded by HOBPFJ_02586 or HOBPFJ_03321.
- Glycine + Nicotinamide adenine dinucleotide + 5,6,7,8-Tetrahydrofolate → CO2 + 5,10-Methylenetetrahydrofolate + Nicotinamide adenine dinucleotide - reduced + Ammonium in the cytosol. Glycine Cleavage System (EC 1.4.4.2, 1.8.1.4, 2.1.2.10), encoded by (HOBPFJ_03545 and HOBPFJ_03546 and HOBPFJ_05574) or (HOBPFJ_02539 and HOBPFJ_02540 and HOBPFJ_02542 and HOBPFJ_05574).
- 5,10-Methylenetetrahydrofolate + Nicotinamide adenine dinucleotide phosphate ⇌ 5,10-Methenyltetrahydrofolate + Nicotinamide adenine dinucleotide phosphate - reduced in the cytosol. Methylenetetrahydrofolate dehydrogenase (NADP) (EC 1.5.1.5), encoded by HOBPFJ_01717.
- H2O + 5,10-Methenyltetrahydrofolate → 5-Formyltetrahydrofolate + H+ in the cytosol. Tetrahydrofolate aminomethyltransferase (EC 2.1.2.10), encoded by HOBPFJ_02976 or HOBPFJ_03326 or HOBPFJ_05024.
- 5-Formyltetrahydrofolate + ATP → ADP + 5,10-Methenyltetrahydrofolate + Phosphate in the cytosol. 5 formethyltetrahydrofolate cyclo ligase (EC 6.3.3.2), encoded by HOBPFJ_03557.
- 5,10-Methylenetetrahydrofolate + Nicotinamide adenine dinucleotide → 5,10-Methenyltetrahydrofolate + Nicotinamide adenine dinucleotide - reduced in the cytosol. Methylenetetrahydrofolate dehydrogenase  NAD (EC 1.5.1.15), encoded by HOBPFJ_03212.
- 2 H+ + 5,10-Methylenetetrahydrofolate + Nicotinamide adenine dinucleotide - reduced → 5-Methyltetrahydrofolate + Nicotinamide adenine dinucleotide in the cytosol. 5,10-methylenetetrahydrofolate reductase (NADH) (EC 1.5.1.20), encoded by HOBPFJ_03394.